Pathway: Biosynthesis of amino acids - Corynebacterium striatum
KEGG pathway cstr01230
Organism: Corynebacterium striatum (Prokaryotes > Bacteria > Actinomycetota > Corynebacterium)
Derived from the reference map by orthology, which does not show that the pathway is active here.
Class: Pathway map

This map presents a modular architecture of the biosynthesis pathways of twenty amino acids, which may be viewed as consisting of the core part and its extensions. The core part is the KEGG module for conversion of three-carbon compounds from glyceraldehyde-3P to pyruvate, together with the pathways around serine and glycine. This KEGG module is the most conserved one in the KEGG MODULE database and is found in almost all the completely sequenced genomes. The extensions are the pathways containing the reaction modules RM001, RM033, RM032, and RM002 for biosynthesis of branched-chain amino acids (left) and basic amino acids (bottom), and the pathways for biosynthesis of histidine and aromatic amino acids (top right). It is interesting to note that the so-called essential amino acids that cannot be synthesized in human and other organisms generally appear in these extensions. Furthermore, the bottom extension of basic amino acids appears to be most divergent containing multiple pathways for lysine biosynthesis and multiple gene sets for arginine biosynthesis.

Valine/isoleucine biosynthesis, pyruvate => valine / 2-oxobutanoate => isoleucine (module M00019, complete in this genome):
1) Pyruvate => (S)-2-Acetolactate. (S)-2-Acetolactate + CO2 <=> 2 Pyruvate (R00226, EC 2.2.1.6). Catalysed by acetolactate synthase I/II/III large subunit: CBE89_07880, CBE89_10280; acetolactate synthase I/III small subunit: CBE89_07875.
2) (S)-2-Acetolactate <=> 3-Hydroxy-3-methyl-2-oxobutanoic acid (R05071, EC 1.1.1.86). Catalysed by ketol-acid reductoisomerase: CBE89_07870.
3) 3-Hydroxy-3-methyl-2-oxobutanoic acid => (R)-2,3-Dihydroxy-3-methylbutanoate. (R)-2,3-Dihydroxy-3-methylbutanoate + NADP+ <=> 3-Hydroxy-3-methyl-2-oxobutanoic acid + NADPH + H+ (R04440, EC 1.1.1.86). Catalysed by ketol-acid reductoisomerase: CBE89_07870.
Alternative to steps 2-3: (S)-2-Acetolactate => (R)-2,3-Dihydroxy-3-methylbutanoate. (R)-2,3-Dihydroxy-3-methylbutanoate + NADP+ <=> (S)-2-Acetolactate + NADPH + H+ (R04439, EC 1.1.1.86). Catalysed by ketol-acid reductoisomerase: CBE89_07870.
4) (R)-2,3-Dihydroxy-3-methylbutanoate => 3-Methyl-2-oxobutanoic acid. (R)-2,3-Dihydroxy-3-methylbutanoate <=> 3-Methyl-2-oxobutanoic acid + H2O (R04441, EC 4.2.1.9). Catalysed by dihydroxy-acid dehydratase: CBE89_07890.
5) 3-Methyl-2-oxobutanoic acid <=> L-Valine. L-Valine + 2-Oxoglutarate <=> 3-Methyl-2-oxobutanoic acid + L-Glutamate (R01214, EC 2.6.1.42). Catalysed by branched-chain amino acid aminotransferase: CBE89_04920.
6) New starting compound: 2-Oxobutanoate => (S)-2-Aceto-2-hydroxybutanoate. Pyruvate + 2-Oxobutanoate <=> (S)-2-Aceto-2-hydroxybutanoate + CO2 (R08648, EC 2.2.1.6). Catalysed by acetolactate synthase I/II/III large subunit: CBE89_07880, CBE89_10280; acetolactate synthase I/III small subunit: CBE89_07875.
7) (S)-2-Aceto-2-hydroxybutanoate <=> (R)-3-Hydroxy-3-methyl-2-oxopentanoate (R05069, EC 1.1.1.86). Catalysed by ketol-acid reductoisomerase: CBE89_07870.
8) (R)-3-Hydroxy-3-methyl-2-oxopentanoate => (R)-2,3-Dihydroxy-3-methylpentanoate. (R)-2,3-Dihydroxy-3-methylpentanoate + NADP+ <=> (R)-3-Hydroxy-3-methyl-2-oxopentanoate + NADPH + H+ (R05068, EC 1.1.1.86). Catalysed by ketol-acid reductoisomerase: CBE89_07870.
9) (R)-2,3-Dihydroxy-3-methylpentanoate => (S)-3-Methyl-2-oxopentanoic acid. (R)-2,3-Dihydroxy-3-methylpentanoate <=> (S)-3-Methyl-2-oxopentanoic acid + H2O (R05070, EC 4.2.1.9). Catalysed by dihydroxy-acid dehydratase: CBE89_07890.
10) (S)-3-Methyl-2-oxopentanoic acid <=> L-Isoleucine. L-Isoleucine + 2-Oxoglutarate <=> (S)-3-Methyl-2-oxopentanoic acid + L-Glutamate (R02199, EC 2.6.1.42). Catalysed by branched-chain amino acid aminotransferase: CBE89_04920.

Lysine biosynthesis, succinyl-DAP pathway, aspartate => lysine (module M00016, complete in this genome):
1) L-Aspartate => 4-Phospho-L-aspartate. ATP + L-Aspartate <=> ADP + 4-Phospho-L-aspartate (R00480, EC 2.7.2.4). Catalysed by aspartate kinase: CBE89_12845.
2) 4-Phospho-L-aspartate => L-Aspartate 4-semialdehyde. L-Aspartate 4-semialdehyde + Orthophosphate + NADP+ <=> 4-Phospho-L-aspartate + NADPH + H+ (R02291, EC 1.2.1.11). Catalysed by aspartate-semialdehyde dehydrogenase: CBE89_12840.
3) L-Aspartate 4-semialdehyde => (2S,4S)-4-Hydroxy-2,3,4,5-tetrahydrodipicolinate. L-Aspartate 4-semialdehyde + Pyruvate <=> (2S,4S)-4-Hydroxy-2,3,4,5-tetrahydrodipicolinate + H2O (R10147, EC 4.3.3.7). Catalysed by 4-hydroxy-tetrahydrodipicolinate synthase: CBE89_05840.
4) (2S,4S)-4-Hydroxy-2,3,4,5-tetrahydrodipicolinate => 2,3,4,5-Tetrahydrodipicolinate. 2,3,4,5-Tetrahydrodipicolinate + NAD+ + H2O <=> (2S,4S)-4-Hydroxy-2,3,4,5-tetrahydrodipicolinate + NADH + H+ (R04198, EC 1.17.1.8). Catalysed by 4-hydroxy-tetrahydrodipicolinate reductase: CBE89_05830. Alternatively: 2,3,4,5-Tetrahydrodipicolinate + NADP+ + H2O <=> (2S,4S)-4-Hydroxy-2,3,4,5-tetrahydrodipicolinate + NADPH + H+ (R04199, EC 1.17.1.8). Catalysed by 4-hydroxy-tetrahydrodipicolinate reductase: CBE89_05830.
5) 2,3,4,5-Tetrahydrodipicolinate => N-Succinyl-2-L-amino-6-oxoheptanedioate. Succinyl-CoA + 2,3,4,5-Tetrahydrodipicolinate + H2O <=> CoA + N-Succinyl-2-L-amino-6-oxoheptanedioate (R04365, EC 2.3.1.117). Catalysed by 2,3,4,5-tetrahydropyridine-2,6-dicarboxylate N-succinyltransferase: CBE89_08640.
6) N-Succinyl-2-L-amino-6-oxoheptanedioate => N-Succinyl-LL-2,6-diaminoheptanedioate. N-Succinyl-LL-2,6-diaminoheptanedioate + 2-Oxoglutarate <=> N-Succinyl-2-L-amino-6-oxoheptanedioate + L-Glutamate (R04475, EC 2.6.1.17). Catalysed by acetylornithine/N-succinyldiaminopimelate aminotransferase: argD (CBE89_06845); N-succinyldiaminopimelate aminotransferase: CBE89_09680.
7) N-Succinyl-LL-2,6-diaminoheptanedioate => LL-2,6-Diaminoheptanedioate. N-Succinyl-LL-2,6-diaminoheptanedioate + H2O <=> Succinate + LL-2,6-Diaminoheptanedioate (R02734, EC 3.5.1.18). Catalysed by succinyl-diaminopimelate desuccinylase: CBE89_08630.
8) LL-2,6-Diaminoheptanedioate <=> meso-2,6-Diaminoheptanedioate (R02735, EC 5.1.1.7). Catalysed by diaminopimelate epimerase: CBE89_05970.
9) meso-2,6-Diaminoheptanedioate => L-Lysine. meso-2,6-Diaminoheptanedioate <=> L-Lysine + CO2 (R00451, EC 4.1.1.20). Catalysed by diaminopimelate decarboxylase: CBE89_08315.

Histidine biosynthesis, PRPP => histidine (module M00026, complete in this genome):
1) 5-Phospho-alpha-D-ribose 1-diphosphate => 1-(5-Phospho-D-ribosyl)-ATP. 1-(5-Phospho-D-ribosyl)-ATP + Diphosphate <=> ATP + 5-Phospho-alpha-D-ribose 1-diphosphate (R01071, EC 2.4.2.17). Catalysed by ATP phosphoribosyltransferase: CBE89_07240.
2) 1-(5-Phospho-D-ribosyl)-ATP => Phosphoribosyl-AMP. 1-(5-Phospho-D-ribosyl)-ATP + H2O <=> Phosphoribosyl-AMP + Diphosphate (R04035, EC 3.6.1.31). Catalysed by phosphoribosyl-ATP pyrophosphohydrolase: CBE89_07245.
3) Phosphoribosyl-AMP => 5-(5-Phospho-D-ribosylaminoformimino)-1-(5-phosphoribosyl)-imidazole-4-carboxamide. Phosphoribosyl-AMP + H2O <=> 5-(5-Phospho-D-ribosylaminoformimino)-1-(5-phosphoribosyl)-imidazole-4-carboxamide (R04037, EC 3.5.4.19). Catalysed by phosphoribosyl-AMP cyclohydrolase: CBE89_05335.
4) 5-(5-Phospho-D-ribosylaminoformimino)-1-(5-phosphoribosyl)-imidazole-4-carboxamide <=> N-(5'-Phospho-D-1'-ribulosylformimino)-5-amino-1-(5''-phospho-D-ribosyl)-4-imidazolecarboxamide (R04640, EC 5.3.1.16). Catalysed by phosphoribosyl isomerase A: CBE89_05320.
5) N-(5'-Phospho-D-1'-ribulosylformimino)-5-amino-1-(5''-phospho-D-ribosyl)-4-imidazolecarboxamide => D-erythro-1-(Imidazol-4-yl)glycerol 3-phosphate. N-(5'-Phospho-D-1'-ribulosylformimino)-5-amino-1-(5''-phospho-D-ribosyl)-4-imidazolecarboxamide + L-Glutamine <=> D-erythro-1-(Imidazol-4-yl)glycerol 3-phosphate + 1-(5'-Phosphoribosyl)-5-amino-4-imidazolecarboxamide + L-Glutamate (R04558, EC 4.3.2.10). Catalysed by imidazole glycerol-phosphate synthase subunit HisF: CBE89_05330; imidazole glycerol-phosphate synthase subunit HisH: CBE89_05315.
6) D-erythro-1-(Imidazol-4-yl)glycerol 3-phosphate => 3-(Imidazol-4-yl)-2-oxopropyl phosphate. D-erythro-1-(Imidazol-4-yl)glycerol 3-phosphate <=> 3-(Imidazol-4-yl)-2-oxopropyl phosphate + H2O (R03457, EC 4.2.1.19). Catalysed by imidazoleglycerol-phosphate dehydratase: CBE89_05305.
7) 3-(Imidazol-4-yl)-2-oxopropyl phosphate => L-Histidinol phosphate. L-Histidinol phosphate + 2-Oxoglutarate <=> 3-(Imidazol-4-yl)-2-oxopropyl phosphate + L-Glutamate (R03243, EC 2.6.1.9). Catalysed by histidinol-phosphate aminotransferase: CBE89_00260, CBE89_05300, CBE89_10290.
8) L-Histidinol phosphate => L-Histidinol. L-Histidinol phosphate + H2O <=> L-Histidinol + Orthophosphate (R03013, EC 3.1.3.15). Catalysed by histidinol-phosphatase: CBE89_09795.
9) L-Histidinol => L-Histidinal. L-Histidinol + NAD+ <=> L-Histidinal + NADH + H+ (R03012, EC 1.1.1.23). Catalysed by histidinol dehydrogenase: CBE89_05295.
10) L-Histidinal => L-Histidine. L-Histidinal + H2O + NAD+ <=> L-Histidine + NADH + H+ (R01163, EC 1.1.1.23). Catalysed by histidinol dehydrogenase: CBE89_05295.

Tryptophan biosynthesis, chorismate => tryptophan (module M00023, complete in this genome):
1) Chorismate => Anthranilate. Chorismate + Ammonia <=> Anthranilate + Pyruvate + H2O (R00985, EC 4.1.3.27). Catalysed by anthranilate synthase component I: CBE89_01285; anthranilate synthase component II: CBE89_01280. Alternatively: Chorismate + L-Glutamine <=> Anthranilate + Pyruvate + L-Glutamate (R00986, EC 4.1.3.27). Catalysed by anthranilate synthase component I: CBE89_01285; anthranilate synthase component II: CBE89_01280.
2) Anthranilate => N-(5-Phospho-D-ribosyl)anthranilate. N-(5-Phospho-D-ribosyl)anthranilate + Diphosphate <=> Anthranilate + 5-Phospho-alpha-D-ribose 1-diphosphate (R01073, EC 2.4.2.18). Catalysed by anthranilate phosphoribosyltransferase: CBE89_01275.
3) N-(5-Phospho-D-ribosyl)anthranilate <=> 1-(2-Carboxyphenylamino)-1-deoxy-D-ribulose 5-phosphate (R03509, EC 5.3.1.24). Catalysed by phosphoribosylanthranilate isomerase: CBE89_13200; indole-3-glycerol phosphate synthase / phosphoribosylanthranilate isomerase: CBE89_01270; phosphoribosyl isomerase A: CBE89_05320.
4) 1-(2-Carboxyphenylamino)-1-deoxy-D-ribulose 5-phosphate => Indoleglycerol phosphate. 1-(2-Carboxyphenylamino)-1-deoxy-D-ribulose 5-phosphate <=> Indoleglycerol phosphate + CO2 + H2O (R03508, EC 4.1.1.48). Catalysed by indole-3-glycerol phosphate synthase: CBE89_05345; indole-3-glycerol phosphate synthase / phosphoribosylanthranilate isomerase: CBE89_01270.
5) Indoleglycerol phosphate => L-Tryptophan. L-Serine + Indoleglycerol phosphate <=> L-Tryptophan + D-Glyceraldehyde 3-phosphate + H2O (R02722, EC 4.2.1.20). Catalysed by tryptophan synthase alpha chain: CBE89_01260; tryptophan synthase beta chain: CBE89_01265.

Glycolysis, core module involving three-carbon compounds (module M00002, complete in this genome):
1) Glycerone phosphate <=> D-Glyceraldehyde 3-phosphate. D-Glyceraldehyde 3-phosphate <=> Glycerone phosphate (R01015, EC 5.3.1.1). Catalysed by triosephosphate isomerase (TIM): CBE89_07500.
2) D-Glyceraldehyde 3-phosphate <=> 3-Phospho-D-glyceroyl phosphate. D-Glyceraldehyde 3-phosphate + Orthophosphate + NAD+ <=> 3-Phospho-D-glyceroyl phosphate + NADH + H+ (R01061, EC 1.2.1.12). Catalysed by glyceraldehyde 3-phosphate dehydrogenase (phosphorylating): CBE89_07510, CBE89_09150.
3) 3-Phospho-D-glyceroyl phosphate <=> 3-Phospho-D-glycerate. ATP + 3-Phospho-D-glycerate <=> ADP + 3-Phospho-D-glyceroyl phosphate (R01512, EC 2.7.2.3). Catalysed by phosphoglycerate kinase: CBE89_07505.
4) 3-Phospho-D-glycerate <=> 2-Phospho-D-glycerate. 2-Phospho-D-glycerate <=> 3-Phospho-D-glycerate (R01518, EC 5.4.2.11). Catalysed by 2,3-bisphosphoglycerate-dependent phosphoglycerate mutase: CBE89_12130.
5) 2-Phospho-D-glycerate <=> Phosphoenolpyruvate. 2-Phospho-D-glycerate <=> Phosphoenolpyruvate + H2O (R00658, EC 4.2.1.11). Catalysed by enolase 1/2/3: CBE89_09035.
6) Phosphoenolpyruvate => Pyruvate. ATP + Pyruvate <=> ADP + Phosphoenolpyruvate (R00200, EC 2.7.1.40). Catalysed by pyruvate kinase: CBE89_05355, CBE89_11120.

Threonine biosynthesis, aspartate => homoserine => threonine (module M00018, complete in this genome):
1) L-Aspartate => 4-Phospho-L-aspartate. Reaction R00480 (CBE89_12845), as in step 1 of module M00016.
2) 4-Phospho-L-aspartate => L-Aspartate 4-semialdehyde. Reaction R02291 (CBE89_12840), as in step 2 of module M00016.
3) L-Aspartate 4-semialdehyde => L-Homoserine. L-Homoserine + NAD+ <=> L-Aspartate 4-semialdehyde + NADH + H+ (R01773, EC 1.1.1.3). Catalysed by homoserine dehydrogenase: CBE89_08310. Alternatively: L-Homoserine + NADP+ <=> L-Aspartate 4-semialdehyde + NADPH + H+ (R01775, EC 1.1.1.3). Catalysed by homoserine dehydrogenase: CBE89_08310.
4) L-Homoserine => O-Phospho-L-homoserine. ATP + L-Homoserine <=> ADP + O-Phospho-L-homoserine (R01771, EC 2.7.1.39). Catalysed by homoserine kinase: CBE89_08305.
5) O-Phospho-L-homoserine => L-Threonine. O-Phospho-L-homoserine + H2O <=> L-Threonine + Orthophosphate (R01466, EC 4.2.3.1). Catalysed by threonine synthase: CBE89_04785.

Ornithine biosynthesis, glutamate => ornithine (module M00028, complete in this genome):
1) L-Glutamate => N-Acetyl-L-glutamate. Acetyl-CoA + L-Glutamate <=> CoA + N-Acetyl-L-glutamate (R00259, EC 2.3.1.1). Catalysed by glutamate N-acetyltransferase / amino-acid N-acetyltransferase: CBE89_06835; N-acetylglutamate synthase: CBE89_02570.
2) N-Acetyl-L-glutamate => N-Acetyl-L-glutamate 5-phosphate. ATP + N-Acetyl-L-glutamate <=> ADP + N-Acetyl-L-glutamate 5-phosphate (R02649, EC 2.7.2.8). Catalysed by acetylglutamate kinase: CBE89_06840.
3) N-Acetyl-L-glutamate 5-phosphate => N-Acetyl-L-glutamate 5-semialdehyde. N-Acetyl-L-glutamate 5-semialdehyde + Orthophosphate + NADP+ <=> N-Acetyl-L-glutamate 5-phosphate + NADPH + H+ (R03443, EC 1.2.1.38). Catalysed by N-acetyl-gamma-glutamyl-phosphate reductase: CBE89_06830.
4) N-Acetyl-L-glutamate 5-semialdehyde => N-Acetylornithine. N-Acetylornithine + 2-Oxoglutarate <=> N-Acetyl-L-glutamate 5-semialdehyde + L-Glutamate (R02283, EC 2.6.1.11). Catalysed by acetylornithine/N-succinyldiaminopimelate aminotransferase: argD.
5) N-Acetylornithine => L-Ornithine. N-Acetylornithine + L-Glutamate <=> L-Ornithine + N-Acetyl-L-glutamate (R02282, EC 2.3.1.35). Catalysed by glutamate N-acetyltransferase / amino-acid N-acetyltransferase: CBE89_06835.

Pentose phosphate pathway, non-oxidative phase, fructose-6P => ribose-5P (module M00007, complete in this genome):
1) D-Fructose 6-phosphate + D-Glyceraldehyde 3-phosphate <=> D-Erythrose 4-phosphate + D-Xylulose 5-phosphate (R01067, EC 2.2.1.1). Catalysed by transketolase: CBE89_07470.
2) D-Erythrose 4-phosphate + D-Fructose 6-phosphate <=> Sedoheptulose 7-phosphate + D-Glyceraldehyde 3-phosphate. Sedoheptulose 7-phosphate + D-Glyceraldehyde 3-phosphate <=> D-Erythrose 4-phosphate + D-Fructose 6-phosphate (R08575, EC 2.2.1.2). Catalysed by transaldolase: CBE89_07475.
3) Sedoheptulose 7-phosphate + D-Glyceraldehyde 3-phosphate <=> D-Ribose 5-phosphate + D-Xylulose 5-phosphate (R01641, EC 2.2.1.1). Catalysed by transketolase: CBE89_07470.
4) D-Xylulose 5-phosphate <=> D-Ribulose 5-phosphate. D-Ribulose 5-phosphate <=> D-Xylulose 5-phosphate (R01529, EC 5.1.3.1). Catalysed by ribulose-phosphate 3-epimerase: CBE89_07560.
5) D-Ribulose 5-phosphate <=> D-Ribose 5-phosphate. D-Ribose 5-phosphate <=> D-Ribulose 5-phosphate (R01056, EC 5.3.1.6). Catalysed by ribose 5-phosphate isomerase B: CBE89_03850.

Serine biosynthesis, glycerate-3P => serine (module M00020, complete in this genome):
1) 3-Phospho-D-glycerate <=> 3-Phosphonooxypyruvate. 3-Phospho-D-glycerate + NAD+ <=> 3-Phosphonooxypyruvate + NADH + H+ (R01513, EC 1.1.1.95). Catalysed by D-3-phosphoglycerate dehydrogenase / 2-oxoglutarate reductase: CBE89_07855.
2) 3-Phosphonooxypyruvate <=> O-Phospho-L-serine. O-Phospho-L-serine + 2-Oxoglutarate <=> 3-Phosphonooxypyruvate + L-Glutamate (R04173, EC 2.6.1.52). Catalysed by phosphoserine aminotransferase: CBE89_09610.
3) O-Phospho-L-serine => L-Serine. O-Phospho-L-serine + H2O <=> L-Serine + Orthophosphate (R00582, EC 3.1.3.3). Catalysed by phosphoserine phosphatase: CBE89_03360.

Citrate cycle, first carbon oxidation, oxaloacetate => 2-oxoglutarate (module M00010, complete in this genome):
1) Oxaloacetate + Acetyl-CoA => Citrate. Citrate + CoA <=> Acetyl-CoA + H2O + Oxaloacetate (R00351, EC 2.3.3.1, 2.3.3.5). Catalysed by citrate synthase: CBE89_09605; 2-methylcitrate synthase: CBE89_10850.
2) Citrate => Isocitrate. Citrate <=> cis-Aconitate + H2O (R01325, EC 4.2.1.3). Catalysed by aconitate hydratase A / 2-methylisocitrate dehydratase: acnA (CBE89_07350). Then: Isocitrate <=> cis-Aconitate + H2O (R01900, EC 4.2.1.3). Catalysed by aconitate hydratase A / 2-methylisocitrate dehydratase: acnA. Alternatively: Citrate <=> Isocitrate (R01324, EC 4.2.1.3). Catalysed by aconitate hydratase A / 2-methylisocitrate dehydratase: acnA.
3) Isocitrate => 2-Oxoglutarate. Isocitrate + NADP+ <=> Oxalosuccinate + NADPH + H+ (R01899, EC 1.1.1.42). Catalysed by isocitrate dehydrogenase: CBE89_10980. Then: Oxalosuccinate <=> 2-Oxoglutarate + CO2 (R00268, EC 1.1.1.42). Catalysed by isocitrate dehydrogenase: CBE89_10980. Alternatively: Isocitrate + NADP+ <=> 2-Oxoglutarate + CO2 + NADPH + H+ (R00267, EC 1.1.1.42). Catalysed by isocitrate dehydrogenase: CBE89_10980.

Proline biosynthesis, glutamate => proline (module M00015, complete in this genome):
1) L-Glutamate => L-Glutamyl 5-phosphate. ATP + L-Glutamate <=> ADP + L-Glutamyl 5-phosphate (R00239, EC 2.7.2.11). Catalysed by glutamate 5-kinase: CBE89_04050.
2) L-Glutamyl 5-phosphate => L-Glutamate 5-semialdehyde. L-Glutamate 5-semialdehyde + Orthophosphate + NADP+ <=> L-Glutamyl 5-phosphate + NADPH + H+ (R03313, EC 1.2.1.41). Catalysed by glutamate-5-semialdehyde dehydrogenase: CBE89_04080.
3) L-Glutamate 5-semialdehyde => (S)-1-Pyrroline-5-carboxylate. L-Glutamate 5-semialdehyde <=> (S)-1-Pyrroline-5-carboxylate + H2O (R03314). Non-enzymatic.
4) (S)-1-Pyrroline-5-carboxylate => L-Proline. L-Proline + NADP+ <=> (S)-1-Pyrroline-5-carboxylate + NADPH + H+ (R01251, EC 1.5.1.2). Catalysed by pyrroline-5-carboxylate reductase: CBE89_12100.

Arginine biosynthesis, ornithine => arginine (module M00844, complete in this genome):
1) Carbamoyl phosphate + L-Ornithine => L-Citrulline. Carbamoyl phosphate + L-Ornithine <=> Orthophosphate + L-Citrulline (R01398, EC 2.1.3.3). Catalysed by ornithine carbamoyltransferase: CBE89_06850.
2) L-Citrulline + L-Aspartate => N-(L-Arginino)succinate. ATP + L-Citrulline + L-Aspartate <=> AMP + Diphosphate + N-(L-Arginino)succinate (R01954, EC 6.3.4.5). Catalysed by argininosuccinate synthase: CBE89_06860.
3) N-(L-Arginino)succinate => L-Arginine + Fumarate. N-(L-Arginino)succinate <=> Fumarate + L-Arginine (R01086, EC 4.3.2.1). Catalysed by argininosuccinate lyase: CBE89_06865.

Methionine biosynthesis, aspartate => homoserine => methionine (module M00017, partly present):
1) L-Aspartate => 4-Phospho-L-aspartate. Reaction R00480 (CBE89_12845), as in step 1 of module M00016.
2) 4-Phospho-L-aspartate => L-Aspartate 4-semialdehyde. Reaction R02291 (CBE89_12840), as in step 2 of module M00016.
3) L-Aspartate 4-semialdehyde => L-Homoserine. Reaction R01773 (CBE89_08310), as in step 3 of module M00018. Alternatively: Reaction R01775 (CBE89_08310), as in step 3 of module M00018.
4) L-Homoserine => O-Succinyl-L-homoserine. Succinyl-CoA + L-Homoserine <=> CoA + O-Succinyl-L-homoserine (R01777, EC 2.3.1.46). Catalysed by homoserine O-acetyltransferase/O-succinyltransferase: CBE89_11100.
5) O-Succinyl-L-homoserine => L-Cystathionine. Reaction R03260. No gene is listed for this step.
6) From the product of step 3: L-Homoserine => O-Phospho-L-homoserine. Reaction R01771 (CBE89_08305), as in step 4 of module M00018.
7) O-Phospho-L-homoserine => L-Cystathionine. Reaction R13363. No gene is listed for this step.
8) L-Cystathionine => L-Homocysteine. L-Cystathionine + H2O <=> L-Homocysteine + Ammonia + Pyruvate (R01286, EC 4.4.1.13). Catalysed by cysteine-S-conjugate beta-lyase: CBE89_04260.
9) L-Homocysteine => L-Methionine. 5-Methyltetrahydropteroyltri-L-glutamate + L-Homocysteine <=> Tetrahydropteroyltri-L-glutamate + L-Methionine (R04405, EC 2.1.1.14). Catalysed by 5-methyltetrahydropteroyltriglutamate--homocysteine methyltransferase: CBE89_00990, CBE89_05210.

Shikimate pathway, phosphoenolpyruvate + erythrose-4P => chorismate (module M00022, partly present):
1) Phosphoenolpyruvate + D-Erythrose 4-phosphate => 2-Dehydro-3-deoxy-D-arabino-heptonate 7-phosphate. Phosphoenolpyruvate + D-Erythrose 4-phosphate + H2O <=> 2-Dehydro-3-deoxy-D-arabino-heptonate 7-phosphate + Orthophosphate (R01826, EC 2.5.1.54). Catalysed by 3-deoxy-7-phosphoheptulonate synthase: CBE89_05010.
2) 2-Dehydro-3-deoxy-D-arabino-heptonate 7-phosphate => 3-Dehydroquinate. 2-Dehydro-3-deoxy-D-arabino-heptonate 7-phosphate <=> 3-Dehydroquinate + Orthophosphate (R03083, EC 4.2.3.4). Catalysed by 3-dehydroquinate synthase: CBE89_06670.
3) 3-Dehydroquinate => 3-Dehydroshikimate. 3-Dehydroquinate <=> 3-Dehydroshikimate + H2O (R03084, EC 4.2.1.10). Catalysed by 3-dehydroquinate dehydratase II: CBE89_06675.
4) 3-Dehydroshikimate => Shikimate. Reaction R02413. No gene is listed for this step.
5) Shikimate => Shikimate 3-phosphate. ATP + Shikimate <=> ADP + Shikimate 3-phosphate (R02412, EC 2.7.1.71). Catalysed by shikimate kinase: CBE89_06665.
6) Shikimate 3-phosphate => 5-O-(1-Carboxyvinyl)-3-phosphoshikimate. Phosphoenolpyruvate + Shikimate 3-phosphate <=> Orthophosphate + 5-O-(1-Carboxyvinyl)-3-phosphoshikimate (R03460, EC 2.5.1.19). Catalysed by 3-phosphoshikimate 1-carboxyvinyltransferase: CBE89_10115.
7) 5-O-(1-Carboxyvinyl)-3-phosphoshikimate => Chorismate. 5-O-(1-Carboxyvinyl)-3-phosphoshikimate <=> Chorismate + Orthophosphate (R01714, EC 4.2.3.5). Catalysed by chorismate synthase: CBE89_06660.

Phenylalanine biosynthesis, chorismate => phenylpyruvate => phenylalanine (module M00024, partly present):
1) Chorismate <=> Prephenate (R01715, EC 5.4.99.5). Catalysed by chorismate mutase: CBE89_09510.
2) Prephenate => Phenylpyruvate. Prephenate <=> Phenylpyruvate + H2O + CO2 (R01373, EC 4.2.1.51). Catalysed by prephenate dehydratase: CBE89_02005.
3) Phenylpyruvate => L-Phenylalanine. L-Phenylalanine + 2-Oxoglutarate <=> Phenylpyruvate + L-Glutamate (R00694, EC 2.6.1.9). Catalysed by histidinol-phosphate aminotransferase: CBE89_00260, CBE89_05300, CBE89_10290.

Tyrosine biosynthesis, chorismate => HPP => tyrosine (module M00025, partly present):
1) Chorismate => Prephenate. Reaction R01715 (CBE89_09510), as in step 1 of module M00024.
2) Prephenate => 3-(4-Hydroxyphenyl)pyruvate. Prephenate + NAD+ <=> 3-(4-Hydroxyphenyl)pyruvate + CO2 + NADH + H+ (R01728, EC 1.3.1.12). Catalysed by prephenate dehydrogenase: CBE89_13050.
3) 3-(4-Hydroxyphenyl)pyruvate => L-Tyrosine. L-Tyrosine + 2-Oxoglutarate <=> 3-(4-Hydroxyphenyl)pyruvate + L-Glutamate (R00734, EC 2.6.1.9). Catalysed by histidinol-phosphate aminotransferase: CBE89_00260, CBE89_05300, CBE89_10290.

Isoleucine biosynthesis, pyruvate => 2-oxobutanoate (module M00535, partly present):
1) Pyruvate => (R)-2-Methylmalate. Reaction R07399. No gene is listed for this step.
2) (R)-2-Methylmalate => 2-Methylmaleate. (R)-2-Methylmalate <=> 2-Methylmaleate + H2O (R03896, EC 4.2.1.35). Catalysed by 3-isopropylmalate/(R)-2-methylmalate dehydratase large subunit: CBE89_07735; 3-isopropylmalate/(R)-2-methylmalate dehydratase small subunit: CBE89_07730.
3) 2-Methylmaleate => D-erythro-3-Methylmalate. 2-Methylmaleate + H2O <=> D-erythro-3-Methylmalate (R03898, EC 4.2.1.35). Catalysed by 3-isopropylmalate/(R)-2-methylmalate dehydratase large subunit: CBE89_07735; 3-isopropylmalate/(R)-2-methylmalate dehydratase small subunit: CBE89_07730.
4) D-erythro-3-Methylmalate => 2-Oxobutanoate. 2-Oxobutanoate + CO2 + NADH + H+ <=> D-erythro-3-Methylmalate + NAD+ (R00994, EC 1.1.1.85). Catalysed by 3-isopropylmalate dehydrogenase: CBE89_07850.

Cysteine biosynthesis, methionine => cysteine (module M00609, partly present):
1) L-Methionine => S-Adenosyl-L-methionine. Orthophosphate + Diphosphate + S-Adenosyl-L-methionine <=> ATP + L-Methionine + H2O (R00177, EC 2.5.1.6). Catalysed by S-adenosylmethionine synthetase: CBE89_07585.
2) S-Adenosyl-L-methionine => S-Adenosyl-L-homocysteine. Reaction R10404. No gene is listed for this step.
3) S-Adenosyl-L-homocysteine => S-Ribosyl-L-homocysteine. S-Adenosyl-L-homocysteine + H2O <=> S-Ribosyl-L-homocysteine + Adenine (R00194, EC 3.2.2.9). Catalysed by adenosylhomocysteine nucleosidase: CBE89_02325.
4) S-Ribosyl-L-homocysteine => L-Homocysteine. S-Ribosyl-L-homocysteine <=> (S)-4,5-Dihydroxypentane-2,3-dione + L-Homocysteine (R01291, EC 4.4.1.21). Catalysed by S-ribosylhomocysteine lyase: CBE89_12380.
5) L-Homocysteine => L-Cystathionine. Reaction R10305. No gene is listed for this step.
6) L-Cystathionine => L-Cysteine. Reaction R01001. No gene is listed for this step.

Formaldehyde assimilation, ribulose monophosphate pathway (module M00345, partly present):
1) D-Ribulose 5-phosphate + Formaldehyde <=> D-arabino-Hex-3-ulose 6-phosphate. Reaction R05338. No gene is listed for this step.
2) D-arabino-Hex-3-ulose 6-phosphate <=> D-Fructose 6-phosphate. Reaction R05339. No gene is listed for this step.
3) D-Fructose 6-phosphate <=> D-Fructose 1,6-bisphosphate. ATP + D-Fructose 6-phosphate <=> ADP + D-Fructose 1,6-bisphosphate (R00756, EC 2.7.1.11). Catalysed by ATP-dependent phosphofructokinase / diphosphate-dependent phosphofructokinase: CBE89_07955.
4) D-Fructose 1,6-bisphosphate <=> D-Glyceraldehyde 3-phosphate. D-Fructose 1,6-bisphosphate <=> Glycerone phosphate + D-Glyceraldehyde 3-phosphate (R01068, EC 4.1.2.13). Catalysed by fructose-bisphosphate aldolase, class II: CBE89_02465.

Further reactions:
L-Threonine => 2-Oxobutanoate. L-Threonine <=> 2-Oxobutanoate + Ammonia (R00996, EC 4.3.1.19). Catalysed by threonine dehydratase: CBE89_05225.
L-Arogenate => L-Phenylalanine. L-Arogenate <=> L-Phenylalanine + H2O + CO2 (R00691, EC 4.2.1.51). Catalysed by prephenate dehydratase: CBE89_02005.
L-Serine => O-Acetyl-L-serine. L-Serine + Acetyl-CoA <=> O-Acetyl-L-serine + CoA (R00586, EC 2.3.1.30). Catalysed by serine O-acetyltransferase: CBE89_03225.
D-Ribose 5-phosphate => 5-Phospho-alpha-D-ribose 1-diphosphate. ATP + D-Ribose 5-phosphate <=> AMP + 5-Phospho-alpha-D-ribose 1-diphosphate (R01049, EC 2.7.6.1). Catalysed by ribose-phosphate pyrophosphokinase: CBE89_09090.
Pyruvate => Oxaloacetate. ATP + Pyruvate + HCO3- <=> ADP + Orthophosphate + Oxaloacetate (R00344, EC 6.4.1.1). Catalysed by pyruvate carboxylase: CBE89_10815.
3-Methyl-2-oxobutanoic acid => alpha-Isopropylmalate. alpha-Isopropylmalate + CoA <=> Acetyl-CoA + 3-Methyl-2-oxobutanoic acid + H2O (R01213, EC 2.3.3.13). Catalysed by 2-isopropylmalate synthase: CBE89_12860.
alpha-Isopropylmalate => (2R,3S)-3-Isopropylmalate. (2R,3S)-3-Isopropylmalate <=> alpha-Isopropylmalate (R10170, EC 4.2.1.33). Catalysed by 3-isopropylmalate/(R)-2-methylmalate dehydratase large subunit: CBE89_07735; 3-isopropylmalate/(R)-2-methylmalate dehydratase small subunit: CBE89_07730.
(2R,3S)-3-Isopropylmalate => 4-Methyl-2-oxopentanoate. (2R,3S)-3-Isopropylmalate + NAD+ <=> 4-Methyl-2-oxopentanoate + CO2 + NADH + H+ (R10052, EC 1.1.1.85). Catalysed by 3-isopropylmalate dehydrogenase: CBE89_07850.
L-Aspartate => L-Asparagine. ATP + L-Aspartate + L-Glutamine + H2O <=> AMP + Diphosphate + L-Asparagine + L-Glutamate (R00578, EC 6.3.5.4). Catalysed by asparagine synthase (glutamine-hydrolysing): CBE89_04940.
L-Glutamate => L-Glutamine. ATP + L-Glutamate + Ammonia <=> ADP + Orthophosphate + L-Glutamine (R00253, EC 6.3.1.2). Catalysed by glutamine synthetase: CBE89_04750, CBE89_04860.
L-Threonine <=> Glycine. L-Threonine <=> Glycine + Acetaldehyde (R00751, EC 4.1.2.48). Catalysed by threonine aldolase: CBE89_11260.
Glycine <=> L-Serine. 5,10-Methylenetetrahydrofolate + Glycine + H2O <=> Tetrahydrofolate + L-Serine (R00945, EC 2.1.2.1). Catalysed by glycine hydroxymethyltransferase: CBE89_08955.
L-Serine => Pyruvate. L-Serine <=> Pyruvate + Ammonia (R00220, EC 4.3.1.17, 4.3.1.19). Catalysed by L-serine dehydratase: CBE89_06105, CBE89_06565; threonine dehydratase: CBE89_05225.
2-Oxoglutarate <=> L-Glutamate. L-Alanine + 2-Oxoglutarate <=> Pyruvate + L-Glutamate (R00258, EC 2.6.1.2). Catalysed by alanine-synthesizing transaminase: CBE89_02275.
(S)-1-Pyrroline-5-carboxylate => L-Proline. L-Proline + NAD+ <=> (S)-1-Pyrroline-5-carboxylate + NADH + H+ (R01248, EC 1.5.1.2). Catalysed by pyrroline-5-carboxylate reductase: CBE89_12100.
L-Histidinol => L-Histidine. L-Histidinol + 2 NAD+ + H2O <=> L-Histidine + 2 NADH + 2 H+ (R01158, EC 1.1.1.23). Catalysed by histidinol dehydrogenase: CBE89_05295.
L-Leucine <=> 4-Methyl-2-oxopentanoate. L-Leucine + 2-Oxoglutarate <=> 4-Methyl-2-oxopentanoate + L-Glutamate (R01090, EC 2.6.1.42). Catalysed by branched-chain amino acid aminotransferase: CBE89_04920.

Modules complete in this genome:
Valine/isoleucine biosynthesis, pyruvate => valine / 2-oxobutanoate => isoleucine (M00019)
Serine biosynthesis, glycerate-3P => serine (M00020)
Cysteine biosynthesis, serine => cysteine (M00021)
Tryptophan biosynthesis, chorismate => tryptophan (M00023)
Histidine biosynthesis, PRPP => histidine (M00026)
Ornithine biosynthesis, glutamate => ornithine (M00028)
Citrate cycle, first carbon oxidation, oxaloacetate => 2-oxoglutarate (M00010)
Glycolysis, core module involving three-carbon compounds (M00002)
PRPP biosynthesis, ribose-5P => PRPP (M00005)
Pentose phosphate pathway, non-oxidative phase, fructose-6P => ribose-5P (M00007)
Proline biosynthesis, glutamate => proline (M00015)
Lysine biosynthesis, succinyl-DAP pathway, aspartate => lysine (M00016)
Threonine biosynthesis, aspartate => homoserine => threonine (M00018)
Isoleucine biosynthesis, threonine => 2-oxobutanoate => isoleucine (M00570)
Leucine biosynthesis, 2-oxoisovalerate => 2-oxoisocaproate (M00432)
Arginine biosynthesis, ornithine => arginine (M00844)
